One subsystem of 1263052.0 (lanl/friendlyNets), a genome-scale metabolic model of Phocaeicola plebeius CAG:211: 14 reactions and 8 genes.
The model file names no subsystems; reactions are grouped by the subsystem or pathway that their identifiers have in BiGG, VMH, KEGG or MetaCyc, so a group may be only a fragment of its pathway.

reaction | equation | compartment | EC | gene rule | PMID
2,3-Dihydroxy-3-methylbutanoate hydro-lyase | 2,3-Dihydroxy-isovalerate => 3-Methyl-2-oxobutanoate + H2O | cytosol | 4.2.1.9 | CCZ88265.1 | -
5,10-Methylenetetrahydrofolate:3-methyl-2-oxobutanoate hydroxymethyltransferase | H2O + 3-Methyl-2-oxobutanoate + 5-10-Methylenetetrahydrofolate <=> Tetrahydrofolate + 2-Dehydropantoate | cytosol | 2.1.2.11 | CCZ88437.1 | -
(R)-Pantoate:NADP+ 2-oxidoreductase | Pantoate + NADP <=> 2-Dehydropantoate + NADPH + H+ | cytosol | 1.1.1.169 | CCZ86612.1 | -
ATP:pantothenate 4'-phosphotransferase | PAN + ATP => ADP + H+ + 4-phosphopantothenate | cytosol | 2.7.1.33 | CCZ87783.1 or CCZ86779.1 | -
(R)-4'-Phosphopantothenate:L-cysteine ligase | CTP + L-Cysteine + 4-phosphopantothenate => (R)-4'-Phosphopantothenoyl-L-cysteine + PPi + CMP + 2 H+ | cytosol | 6.3.2.5 | CCZ87461.1 | -
N-[(R)-4'-Phosphopantothenoyl]-L-cysteine carboxy-lyase | H+ + (R)-4'-Phosphopantothenoyl-L-cysteine => CO2 + Phosphopantetheine | cytosol | 4.1.1.36 | CCZ87461.1 | -
ATP:pantetheine-4'-phosphate adenylyltransferase | Phosphopantetheine + ATP => PPi + Dephospho-CoA | cytosol | 2.7.7.3 | CCZ86629.1 | -
ATP:dephospho-CoA 3'-phosphotransferase | Dephospho-CoA + ATP => ADP + CoA + H+ | cytosol | 2.7.1.24 | CCZ88651.1 | -
(R)-4'-Phosphopantothenate:L-cysteine ligase | ATP + L-Cysteine + 4-phosphopantothenate => PPi + AMP + 2 H+ + (R)-4'-Phosphopantothenoyl-L-cysteine | cytosol | 6.3.2.5, 6.3.2.51 | CCZ87461.1 | -
ATP:pantothenate 4'-phosphotransferase | N-Pantothenoylcysteine + ATP => ADP + H+ + (R)-4'-Phosphopantothenoyl-L-cysteine | cytosol | 2.7.1.33 | CCZ86779.1 | -
ATP:pantothenate 4'-phosphotransferase | Pantetheine + ATP => ADP + H+ + Phosphopantetheine | cytosol | 2.7.1.33, 2.7.1.34 | CCZ86779.1 or CCZ87783.1 | -
CoA:apo-[acyl-carrier-protein] pantetheinephosphotransferase | CoA + apo-ACP => Adenosine 3-5-bisphosphate + ACP | cytosol | 2.7.8.-, 2.7.8.7 | - | -
ATP:(R)-pantoate 4-phosphotransferase | ATP + Pantoate => ADP + H+ + (2R)-2-hydroxy-3,3-dimethyl-4-(phosphonatooxy)butanoate | cytosol | 2.7.1.169 | - | -
(R)-4-phosphopantoate:beta-alanine ligase (AMP-forming) | (2R)-2-hydroxy-3,3-dimethyl-4-(phosphonatooxy)butanoate + ATP + beta-Alanine => PPi + AMP + 2 H+ + 4-phosphopantothenate | cytosol | 6.3.2.36 | - | -

Genes: CCZ87461.1, CCZ88265.1, CCZ88651.1, CCZ86629.1, CCZ87783.1, CCZ86779.1, CCZ86612.1, CCZ88437.1

Subsystem: Pantothenate and CoA biosynthesis